pyruvate fermentation to butanoate in an organism or community that the file does not name
Subsystem of Model Exported from COBRA Toolbox (duartetorreserick/Genome-scale_metabolic_reconstruction), a genome-scale metabolic model of an organism or community that the file does not name. It holds 3 reactions and 6 genes.
The model file names no subsystems; reactions are grouped by the subsystem or pathway that their identifiers have in BiGG, VMH, KEGG or MetaCyc, so a group may be only a fragment of its pathway.

1. (S)-3-Hydroxybutanoyl-CoA hydro-lyase, EC 4.2.1.150
   (S)-3-hydroxybutanoyl-CoA <-> H2O + crotonyl-CoA  (cytosol)
   Genes: G_PHVUL.003G115100 [PHVUL.003G115100] or G_PHVUL.004G164800 [PHVUL.004G164800] or G_PHVUL.003G096500 [PHVUL.003G096500] or G_PHVUL.003G096400 [PHVUL.003G096400]

2. RXN-16834, EC 1.3.1.109
   2 NADH + crotonyl-CoA + 2 an oxidized ferredoxin [iron-sulfur] cluster -> 2 NAD+ + 2 a reduced ferredoxin [iron-sulfur] cluster + butanoyl-CoA  (cytosol)
   Genes: G_PHVUL.011G139475 [PHVUL.011G139475]

3. (S)-3-Hydroxybutanoyl-CoA:NAD+ oxidoreductase, EC 1.1.1.35
   NAD+ + (S)-3-hydroxybutanoyl-CoA <-> H+ + acetoacetyl-CoA + NADH  (cytosol)
   Genes: G_PHVUL.011G160900 [PHVUL.011G160900] or G_PHVUL.004G164800 [PHVUL.004G164800] or G_PHVUL.003G096500 [PHVUL.003G096500] or G_PHVUL.003G096400 [PHVUL.003G096400]

Genes: G_PHVUL.003G115100, G_PHVUL.004G164800, G_PHVUL.003G096500, G_PHVUL.003G096400, G_PHVUL.011G139475, G_PHVUL.011G160900